Reactions with no subsystem in Levilactobacillus koreensis (part 2 of 2)
Subsystem of Lactobacillus koreensis strain 26-25 (Tjmoutinho/Lactobacillus), a genome-scale metabolic model of Levilactobacillus koreensis. It holds 275 reactions and 210 genes.

133. isohexadecanoyl-Diacylglycerol kinase, EC 2.7.1.107
   ATP + 1,2-Diisohexadecanoyl-sn-glycerol <=> ADP + 1,2-diisohexadecanoyl-sn-glycerol 3-phosphate  (cytosol)
   Genes: 637971_._3_._peg_._2538

134. isohexadecanoyl-phosphatidate cytidylyltransferase, EC 2.7.7.41
   CTP + 1,2-diisohexadecanoyl-sn-glycerol 3-phosphate <=> PPi + H+ + CDP-1,2-diisohexadecanoylglycerol  (cytosol)
   Genes: 637971_._3_._peg_._2475

135. Maltodextrin glucosidase (dextrin)
   5 H2O + Dextrin => 6 D-Glucose  (cytosol)
   Genes: 637971_._3_._peg_._1458 or 637971_._3_._peg_._890

136. UDPglucosamine 4-epimerase, EC 5.1.3.16
   UDP-glucosamine <=> UDP-galactosamine  (cytosol)
   Genes: 637971_._3_._peg_._1817

137. Arbutin 6-phosphate glucohydrolase, EC 3.2.1.86
   H2O + Arbutin-6P <=> D-glucose-6-phosphate + Quinol  (cytosol)
   Genes: 637971_._3_._peg_._493

138. trehalose 6-phosphate:phosphate b-D-glucosyltransferase, EC 2.4.1.216
   Phosphate + Trehalose 6-phosphate <=> D-glucose-6-phosphate + beta-D-Glucose 1-phosphate  (cytosol)
   Genes: 637971_._3_._peg_._2278

139. 6-phospho-beta-glucosidase
   H2O + Salicin-6P => D-glucose-6-phosphate + Saligenin  (cytosol)
   Genes: 637971_._3_._peg_._493

140. citrate oxaloacetate-lyase (forming acetate from the pro-S carboxymethyl group of citrate), EC 4.1.3.6
   Citrate <=> Acetate + Oxaloacetate  (cytosol)
   Genes: 637971_._3_._peg_._566 or 637971_._3_._peg_._565 or 637971_._3_._peg_._567

141. ATP:erythritol 4-phosphotransferase, EC 2.7.1.27
   ATP + Phycite <=> ADP + D-Erythritol 4-phosphate  (cytosol)
   Genes: 637971_._3_._peg_._1464 or 637971_._3_._peg_._2717

142. rxn04132
   H2O + 5-Hydroxyisourate => CO2 + H+ + (R)-Allantoin  (cytosol)

143. L-Lactate dehydrogenase (menaquinone), EC 1.1.2.3
   L-Lactate + Menaquinone 8 => Pyruvate + Menaquinol 8  (cytosol)
   Genes: 637971_._3_._peg_._230 or 637971_._3_._peg_._2400 or 637971_._3_._peg_._433

144. ATP:viomycin O-phosphotransferase, EC 2.7.1.103
   ATP + Viomycin <=> ADP + H+ + O-Phosphoviomycin  (cytosol)
   Genes: 637971_._3_._peg_._2538

145. anteisopentadecanoyl-Diacylglycerol kinase, EC 2.7.1.107
   ATP + 1,2-Dianteisopentadecanoyl-sn-glycerol <=> ADP + 1,2-dianteisopentadecanoyl-sn-glycerol 3-phosphate  (cytosol)
   Genes: 637971_._3_._peg_._2538

146. anteisopentadecanoyl-phosphatidate cytidylyltransferase, EC 2.7.7.41
   CTP + 1,2-dianteisopentadecanoyl-sn-glycerol 3-phosphate <=> PPi + H+ + CDP-1,2-dianteisopentadecanoylglycerol  (cytosol)
   Genes: 637971_._3_._peg_._2475

147. Se-Adenosylselenohomocysteine hydrolase, EC 3.3.1.1
   H2O + Se-Adenosylselenohomocysteine <=> Adenosine + Selenohomocysteine  (cytosol)
   Genes: 637971_._3_._peg_._2632

148. anteisopentadecanoyl-lipoteichoic acid synthesis (n=24), linked, unsubstituted, EC 2.7.8.12
   24 CDPglycerol + Diglucosyl-1,2 dianteisopentadecanoylglycerol <=> 24 CMP + 24 H+ + Anteisopentadecanoyllipoteichoic acid (n=24), linked, unsubstituted  (cytosol)
   Genes: 637971_._3_._peg_._2528

149. anteisopentadecanoyl-lipoteichoic acid synthesis (n=24), linked, glucose substituted, EC 2.4.1.52
   24 UDP-glucose + Anteisopentadecanoyllipoteichoic acid (n=24), linked, unsubstituted <=> 24 UDP + Anteisopentadecanoyllipoteichoic acid (n=24), linked, glucose substituted  (cytosol)
   Genes: 637971_._3_._peg_._2328 or 637971_._3_._peg_._2329

150. anteisopentadecanoyl-lipoteichoic acid synthesis (n=24), unlinked, D-alanine substituted
   24 ATP + 24 D-Alanine + Anteisopentadecanoyllipoteichoic acid (n=24), linked, unsubstituted => 24 PPi + 24 AMP + 47 H+ + Anteisopentadecanoyllipoteichoic acid (n=24), linked, D-alanine substituted  (cytosol)
   Genes: 637971_._3_._peg_._2497

151. ATP:protein-L-histidine N(pi)-phosphotransferase, EC 2.7.13.1
   ATP + Protein histidine <=> ADP + H+ + Protein N-pros-phosphohistidine  (cytosol)
   Genes: 637971_._3_._peg_._1323 or 637971_._3_._peg_._84

152. rxn06750, EC 2.4.99.8
   CMP-N-acetylneuraminate + GM2 <=> CMP + H+ + GD2  (cytosol)
   Genes: 637971_._3_._peg_._2795

153. PPTT, EC 2.5.1.-, 2.5.1.33
   Isopentenyldiphosphate + pendp => PPi + H+ + all-trans-Hexaprenyl diphosphate  (cytosol)
   Genes: 637971_._3_._peg_._2170

154. trans-hexaprenyltranstransferase, EC 2.5.1.-, 2.5.1.30
   Isopentenyldiphosphate + all-trans-Hexaprenyl diphosphate => PPi + H+ + all-trans-Heptaprenyl diphosphate  (cytosol)
   Genes: 637971_._3_._peg_._2170

155. rxn12008, EC 2.5.1.-
   Isopentenyldiphosphate + all-trans-Heptaprenyl diphosphate => PPi + H+ + Farnesylfarnesylgeraniol  (cytosol)

156. [Protein]-L-serine epimerase, EC 5.1.1.16
   Protein serine <=> [Protein]-D-serine  (cytosol)
   Genes: 637971_._3_._peg_._106

157. ADP:D-ribose-5-phosphate adenylyltransferase, EC 2.7.7.35
   ADP + ribose-5-phosphate <=> Phosphate + ADPribose  (cytosol)
   Genes: 637971_._3_._peg_._2242

158. isopentadecanoyl-lipoteichoic acid synthesis (n=24), linked, unsubstituted, EC 2.7.8.12
   24 CDPglycerol + Diglucosyl-1,2 diisopentadecanoylglycerol <=> 24 CMP + 24 H+ + Isopentadecanoyllipoteichoic acid (n=24), linked, unsubstituted  (cytosol)
   Genes: 637971_._3_._peg_._2528

159. isopentadecanoyl-lipoteichoic acid synthesis (n=24), linked, glucose substituted, EC 2.4.1.52
   24 UDP-glucose + Isopentadecanoyllipoteichoic acid (n=24), linked, unsubstituted <=> 24 UDP + Isopentadecanoyllipoteichoic acid (n=24), linked, glucose substituted  (cytosol)
   Genes: 637971_._3_._peg_._2328 or 637971_._3_._peg_._2329

160. isopentadecanoyl-lipoteichoic acid synthesis (n=24), unlinked, D-alanine substituted
   24 ATP + 24 D-Alanine + Isopentadecanoyllipoteichoic acid (n=24), linked, unsubstituted => 24 PPi + 24 AMP + 48 H+ + Isopentadecanoyllipoteichoic acid (n=24), linked, D-alanine substituted  (cytosol)
   Genes: 637971_._3_._peg_._2497

161. CMP-N-acetylneuraminate:alpha-N-acetylneuraminyl-2,3-beta-D-galactoside alpha-2,8-N-acetylneuraminyltransferase, EC 2.4.99.8
   CMP-N-acetylneuraminate + alpha-N-Acetylneuraminyl-2,3-beta-D-galactosyl-R <=> CMP + H+ + alpha-N-Acetylneuraminyl-2,8-alpha-N-acetylneuraminyl-2,3-beta-D- galactosyl-R  (cytosol)
   Genes: 637971_._3_._peg_._2795

162. Lysolecithin 2,3-acylmutase, EC 5.4.1.1
   3-Lysolecithin <=> 2-Lysolecithin  (cytosol)
   Genes: 637971_._3_._peg_._258

163. CoA,glutathione:NADP+ oxidoreductase (disulfide-forming), EC 1.8.1.10
   NADP + CoA + GSH <=> NADPH + CoA-glutathione  (cytosol)
   Genes: 637971_._3_._peg_._1489

164. 3-Hydroxy-2-methylpropanoate:NAD+ oxidoreductase, EC 1.1.1.31
   NAD + 3-Hydroxyisobutyrate <=> NADH + H+ + 3-Oxo-2-methylpropanoate  (cytosol)
   Genes: 637971_._3_._peg_._1405 or 637971_._3_._peg_._363

165. Dihydrolipoamide:NAD+ oxidoreductase, EC 1.8.1.4
   NAD + Dihydrolipoamide <=> NADH + H+ + Lipoamide  (cytosol)
   Genes: 637971_._3_._peg_._2399

166. diacylglycerol kinase (n-C12:0), EC 2.7.1.107
   ATP + 1,2-Diacyl-sn-glycerol didodecanoyl <=> ADP + 1,2-didodecanoyl-sn-glycerol 3-phosphate  (cytosol)
   Genes: 637971_._3_._peg_._2538

167. CDP-diacylglycerol synthetase (n-C12:0), EC 2.7.7.41
   CTP + 1,2-didodecanoyl-sn-glycerol 3-phosphate <=> PPi + H+ + CDP-1,2-didodecanoylglycerol  (cytosol)
   Genes: 637971_._3_._peg_._2475

168. 6-phospho-beta-D-glucosyl-(1->4)-D-glucose 6-phosphoglucohydrolase, EC 3.2.1.86
   H2O + cellobiose 6-phoshate => D-Glucose + D-glucose-6-phosphate  (cytosol)
   Genes: 637971_._3_._peg_._493 or 637971_._3_._peg_._493

169. myristoyl-lipoteichoic acid synthesis (n=24), linked, unsubstituted, EC 2.7.8.12
   24 CDPglycerol + Diglucosyl-1,2 dimyristoylglycerol <=> 24 CMP + 24 H+ + Myristoyllipoteichoic acid (n=24), linked, unsubstituted  (cytosol)
   Genes: 637971_._3_._peg_._2528

170. myristoyl-lipoteichoic acid synthesis (n=24), unlinked, D-alanine substituted
   24 ATP + 24 D-Alanine + Myristoyllipoteichoic acid (n=24), linked, unsubstituted => 24 PPi + 24 AMP + 50 H+ + Myristoyllipoteichoic acid (n=24), linked, D-alanine substituted  (cytosol)
   Genes: 637971_._3_._peg_._2497

171. myristoyl-lipoteichoic acid synthesis (n=24), linked, glucose substituted, EC 2.4.1.52
   24 UDP-glucose + Myristoyllipoteichoic acid (n=24), linked, unsubstituted <=> 24 UDP + Myristoyllipoteichoic acid (n=24), linked, glucose substituted  (cytosol)
   Genes: 637971_._3_._peg_._2328 or 637971_._3_._peg_._2329

172. Undecaprenyl-diphospho-N-acetylmuramoyl-(N-acetylglucosamine)-, EC 6.3.1.2
   ATP + NH3 + Undecaprenyl-diphospho-N-acetylmuramoyl--N-acetylglucosamine-L-ala-D-glu-meso-2-6-diaminopimeloyl-D-ala-D-ala => ADP + Phosphate + H+ + Undecaprenyl-diphospho-N-acetylmuramoyl-(N-acetylglucosamine)-L-alanyl-D-glutaminyl-meso-2,6-diaminopimeloyl-D-alanyl-D-alanine  (cytosol)
   Genes: 637971_._3_._peg_._2811

173. CDP-glycerol:poly(glycerophosphate) glycerophosphotransferase, EC 2.7.8.12
   45 CDPglycerol + N-Acetyl-beta-D-mannosaminyl-1,4-N-acetyl-D- glucosaminyldiphosphoundecaprenol <=> 45 CMP + 45 H+ + Prenol-45n teichoic acid  (cytosol)
   Genes: 637971_._3_._peg_._2526 and 637971_._3_._peg_._2528

174. Poly(glycerol-phosphate) alpha-glucosyltransferase, EC 2.4.1.52
   45 UDP-glucose + Prenol-45n teichoic acid <=> 45 UDP + Prenol-45n teichoic acid-glucose substituted  (cytosol)
   Genes: 637971_._3_._peg_._2328 or 637971_._3_._peg_._2329

175. D-alanine-poly(phosphoribitol) ligase, EC 6.1.1.13
   45 ATP + 45 D-Alanine + Prenol-45n teichoic acid => 45 PPi + 45 AMP + 90 H+ + Prenol-45n teichoic acid-alanine substituted  (cytosol)
   Genes: 637971_._3_._peg_._2494 and 637971_._3_._peg_._2495 and 637971_._3_._peg_._2497

176. adenylate kinase (Inorganic triphosphate)
   AMP + Triphosphate <=> ADP + PPi  (cytosol)
   Genes: 637971_._3_._peg_._2091

177. rxn04133
   H2O + 5-Hydroxyisourate => CO2 + H+ + Allantoin  (cytosol)

178. palmitoyl-lipoteichoic acid synthesis (n=24), linked, unsubstituted, EC 2.7.8.12
   24 CDPglycerol + Diglucosyl-1,2 dipalmitoylglycerol <=> 24 CMP + 24 H+ + Palmitoyllipoteichoic acid (n=24), linked, unsubstituted  (cytosol)
   Genes: 637971_._3_._peg_._2528

179. palmitoyl-lipoteichoic acid synthesis (n=24), linked, glucose substituted, EC 2.4.1.52
   24 UDP-glucose + Palmitoyllipoteichoic acid (n=24), linked, unsubstituted <=> 24 UDP + Palmitoyllipoteichoic acid (n=24), linked, glucose substituted  (cytosol)
   Genes: 637971_._3_._peg_._2328 or 637971_._3_._peg_._2329

180. palmitoyl-lipoteichoic acid synthesis (n=24), unlinked, D-alanine substituted
   24 ATP + 24 D-Alanine + Palmitoyllipoteichoic acid (n=24), linked, unsubstituted => 24 PPi + 24 AMP + 48 H+ + Palmitoyllipoteichoic acid (n=24), linked, D-alanine substituted  (cytosol)
   Genes: 637971_._3_._peg_._2497

181. hydrogen peroxide reductase (thioredoxin), EC 1.11.1.-
   H2O2 + trdrd => 2 H2O + trdox  (cytosol)
   Genes: Thioredoxin or Thioredoxin

182. isotetradecanoyl-Diacylglycerol kinase, EC 2.7.1.107
   ATP + 1,2-Diisotetradecanoyl-sn-glycerol <=> ADP + 1,2-diisotetradecanoyl-sn-glycerol 3-phosphate  (cytosol)
   Genes: 637971_._3_._peg_._2538

183. isotetradecanoyl-phosphatidate cytidylyltransferase, EC 2.7.7.41
   CTP + 1,2-diisotetradecanoyl-sn-glycerol 3-phosphate <=> PPi + H+ + CDP-1,2-diisotetradecanoylglycerol  (cytosol)
   Genes: 637971_._3_._peg_._2475

184. diacylglycerol kinase (n-C14:0), EC 2.7.1.107
   ATP + 1,2-Diacyl-sn-glycerol ditetradecanoyl <=> ADP + 1,2-ditetradecanoyl-sn-glycerol 3-phosphate  (cytosol)
   Genes: 637971_._3_._peg_._2538

185. CDP-diacylglycerol synthetase (n-C14:0), EC 2.7.7.41
   CTP + 1,2-ditetradecanoyl-sn-glycerol 3-phosphate <=> PPi + H+ + CDP-1,2-ditetradecanoylglycerol  (cytosol)
   Genes: 637971_._3_._peg_._2475

186. 2-dehydropantoate formaldehyde-lyase (3-methyl-2-oxobutanoate-forming), EC 2.1.2.11, 4.1.2.12
   2-Dehydropantoate <=> Formaldehyde + 3-Methyl-2-oxobutanoate  (cytosol)
   Genes: 637971_._3_._peg_._1570

187. formaldehyde:NAD+ oxidoreductase (mycothiol-formylating), EC 1.2.1.-, 1.2.1.66
   NAD + Formaldehyde + Mycothiol <=> NADH + H+ + S-Formylmycothiol  (cytosol)
   Genes: 637971_._3_._peg_._54

188. diacylglycerol kinase (n-C16:1), EC 2.7.1.107
   ATP + 1,2-Diacyl-sn-glycerol dihexadec-9-enoyl <=> ADP + 1,2-dihexadec-9-enoyl-sn-glycerol 3-phosphate  (cytosol)
   Genes: 637971_._3_._peg_._2538

189. CDP-diacylglycerol synthetase (n-C16:1), EC 2.7.7.41
   CTP + 1,2-dihexadec-9-enoyl-sn-glycerol 3-phosphate <=> PPi + H+ + CDP-1,2-dihexadec-9-enoylglycerol  (cytosol)
   Genes: 637971_._3_._peg_._2475

190. Lysophospholipase L1 (2-acylglycerophosphoglycerol, n-C18:0) (periplasm), EC 3.1.1.5
   H+ + ocdca + Glycerophosphoglycerol => H2O + 1-Acyl-sn-glycero-3-phosphoglycerol octadecanoyl  (cytosol)

191. Phospholipase A2 (phosphatidylglycerol, n-C18:0) (periplasm), EC 3.1.1.4
   H+ + ocdca + 1-Acyl-sn-glycero-3-phosphoglycerol octadecanoyl => H2O + Phosphatidylglycerol dioctadecanoyl  (cytosol)

192. stearoyl-cardiolipin synthase
   2 Phosphatidylglycerol dioctadecanoyl => Glycerol + Stearoylcardiolipin (B. subtilis)  (cytosol)

193. isoheptadecanoyl-UDP-glucosyltransferase (monoglucosyl)
   UDP-glucose + 1,2-Diisoheptadecanoyl-sn-glycerol => UDP + Monoglucosyl-1,2 diisoheptadecanoylglycerol  (cytosol)

194. isoheptadecanoyl-UDP-glucosyltransferase (diglucosyl)
   UDP-glucose + Monoglucosyl-1,2 diisoheptadecanoylglycerol => UDP + Diglucosyl-1,2 diisoheptadecanoylglycerol  (cytosol)

195. isoheptadecanoyl-lipoteichoic acid synthesis (n=24), linked, unsubstituted, EC 2.7.8.12
   24 CDPglycerol + Diglucosyl-1,2 diisoheptadecanoylglycerol <=> 24 CMP + 24 H+ + Isoheptadecanoyllipoteichoic acid (n=24), linked, unsubstituted  (cytosol)
   Genes: 637971_._3_._peg_._2528

196. isoheptadecanoyl-lipoteichoic acid synthesis (n=24), linked, glucose substituted, EC 2.4.1.52
   24 UDP-glucose + Isoheptadecanoyllipoteichoic acid (n=24), linked, unsubstituted <=> 24 UDP + Isoheptadecanoyllipoteichoic acid (n=24), linked, glucose substituted  (cytosol)
   Genes: 637971_._3_._peg_._2328 or 637971_._3_._peg_._2329

197. isoheptadecanoyl-lipoteichoic acid synthesis (n=24), unlinked, D-alanine substituted
   24 ATP + 24 D-Alanine + Isoheptadecanoyllipoteichoic acid (n=24), linked, unsubstituted => 24 PPi + 24 AMP + 48 H+ + Isoheptadecanoyllipoteichoic acid (n=24), linked, D-alanine substituted  (cytosol)
   Genes: 637971_._3_._peg_._2497

198. isoheptadecanoyl-lipoteichoic acid synthesis (n=24), linked, N-acetylglucosamine substituted, EC 2.7.8.-
   24 UDP-N-acetylglucosamine + Isoheptadecanoyllipoteichoic acid (n=24), linked, unsubstituted => 24 UDP + Isoheptadecanoyllipoteichoic acid (n=24), linked, N-acetyl-D-glucosamine  (cytosol)

199. TECA4S
   H2O + 30 UDP-glucose + 30 UDP-N-acetyl-D-galactosamine => 30 UDP + 30 H+ + 30 UMP + tcam  (cytosol)

200. 2-octaprenylphenol hydroxylase
   O2 + 2 2-Octaprenylphenol => 2 2-Octaprenyl-6-hydroxyphenol  (cytosol)

201. 2-octaprenyl-6-methoxyphenol hydroxylase
   O2 + 2-Octaprenyl-6-methoxyphenol => H2O + 2-Octaprenyl-6-methoxy-1,4-benzoquinone  (cytosol)

202. Hydrogen sulfide oxidation
   2 O2 + H2S => Sulfate + H+  (cytosol)

203. (S)-2-methylbutanoyl-CoA:oxygen 2,3-oxidoreductase, EC 1.3.99.2
   2 H2O + 2 Tiglyl-CoA => O2 + 2 2-Methylbutyryl-CoA  (cytosol)

204. 2-methylbutanoyl-CoA:[acyl-carrier-protein] transferase, EC 2.3.1.0
   2-Methylbutyryl-CoA + ACP => CoA + H+ + 2-methylbutyryl-ACP  (cytosol)

205. 4-methyl-3-oxo-hexanoyl-ACP:malonyl-[acyl-carrier-protein] C-acyltransferase (decarboxylating), EC 2.3.1.0
   Malonyl-acyl-carrierprotein- + 2-methylbutyryl-ACP => CO2 + ACP + 4-methyl-3-oxo-hexanoyl-ACP  (cytosol)

206. Fatty acid biosynthesis (n-C18:0)
   8 H2O + 16 NADP + 7 CO2 + 7 ACP + Octadecanoyl-ACP => 16 NADPH + 15 H+ + Acetoacetyl-ACP + 7 Malonyl-acyl-carrierprotein-  (cytosol)

207. 6-methyl-octanoyl-ACP:malonyl-[acyl-carrier-protein] C-acyltransferase (decarboxylating), EC 2.3.1.0
   Malonyl-acyl-carrierprotein- + 6-methyl-octanoyl-ACP => CO2 + ACP + 8-methyl-3-oxo-decanoyl-ACP  (cytosol)

208. 3-methylbutanoyl-CoA:[acyl-carrier-protein] transferase, EC 2.3.1.0
   Isovaleryl-CoA + ACP => CoA + H+ + isovaleryl-ACP  (cytosol)

209. 3-methylbutanoyl-ACP:malonyl-[acyl-carrier-protein] C-acyltransferase (decarboxylating), EC 2.3.1.0
   Malonyl-acyl-carrierprotein- + isovaleryl-ACP => CO2 + ACP + 5-methyl-3-oxo-hexanoyl-ACP  (cytosol)

210. 5-methyl-3-oxo-hexanoyl-ACP:NADP+ oxidoreductase, EC 1.1.1.0
   NADPH + H+ + 5-methyl-3-oxo-hexanoyl-ACP => NADP + 5-methyl-3-hydroxy-hexanoyl-ACP  (cytosol)

211. 5-methyl-3-hydroxy-hexanoyl-ACP hydro-lyase, EC 4.2.1.0
   5-methyl-3-hydroxy-hexanoyl-ACP => H2O + 5-methyl-trans-hex-2-enoyl-ACP  (cytosol)

212. 5-methyl-trans-hex-2-enoyl-ACP:NAD+ oxidoreductase (A-specific), EC 1.3.1.0
   NADH + H+ + 5-methyl-trans-hex-2-enoyl-ACP => NAD + 5-methyl-hexanoyl-ACP  (cytosol)

213. 5-methyl-hexanoyl-ACP:malonyl-[acyl-carrier-protein] C-acyltransferase (decarboxylating), EC 2.3.1.0
   Malonyl-acyl-carrierprotein- + 5-methyl-hexanoyl-ACP => CO2 + ACP + 7-methyl-3-oxo-octanoyl-ACP  (cytosol)

214. 7-methyl-3-oxo-octanoyl-ACP:NADP+ oxidoreductase, EC 1.1.1.0
   NADPH + H+ + 7-methyl-3-oxo-octanoyl-ACP => NADP + 7-methyl-3-hydroxy-octanoyl-ACP  (cytosol)

215. 7-methyl-3-hydroxy-octanoyl-ACP hydro-lyase, EC 4.2.1.0
   7-methyl-3-hydroxy-octanoyl-ACP => H2O + 7-methyl-trans-oct-2-enoyl-ACP  (cytosol)

216. 7-methyl-trans-oct-2-enoyl-ACP:NAD+ oxidoreductase (A-specific), EC 1.3.1.0
   NADH + H+ + 7-methyl-trans-oct-2-enoyl-ACP => NAD + 7-methyl-octanoyl-ACP  (cytosol)

217. 7-methyl-octanoyl-ACP:malonyl-[acyl-carrier-protein] C-acyltransferase (decarboxylating), EC 2.3.1.0
   Malonyl-acyl-carrierprotein- + 7-methyl-octanoyl-ACP => CO2 + ACP + 9-methyl-3-oxo-decanoyl-ACP  (cytosol)

218. 9-methyl-3-oxo-decanoyl-ACP:NADP+ oxidoreductase, EC 1.1.1.0
   NADPH + H+ + 9-methyl-3-oxo-decanoyl-ACP => NADP + 9-methyl-3-hydroxy-decanoyl-ACP  (cytosol)

219. 9-methyl-3-hydroxy-decanoyl-ACP hydro-lyase, EC 4.2.1.0
   9-methyl-3-hydroxy-decanoyl-ACP => H2O + 9-methyl-trans-dec-2-enoyl-ACP  (cytosol)

220. 9-methyl-trans-dec-2-enoyl-ACP:NADP+ oxidoreductase (A-specific), EC 1.3.1.0
   NADPH + H+ + 9-methyl-trans-dec-2-enoyl-ACP => NADP + 9-methyl-decanoyl-ACP  (cytosol)

221. 9-methyl-decanoyl-ACP:malonyl-[acyl-carrier-protein] C-acyltransferase (decarboxylating), EC 2.3.1.0
   Malonyl-acyl-carrierprotein- + 9-methyl-decanoyl-ACP => CO2 + ACP + 11-methyl-3-oxo-dodecanoyl-ACP  (cytosol)

222. 11-methyl-3-oxo-dodecanoyl-ACP:NADP+ oxidoreductase, EC 1.1.1.0
   NADPH + H+ + 11-methyl-3-oxo-dodecanoyl-ACP => NADP + 11-methyl-3-hydroxy-dodecanoyl-ACP  (cytosol)

223. 11-methyl-3-hydroxy-dodecanoyl-ACP hydro-lyase, EC 4.2.1.0
   11-methyl-3-hydroxy-dodecanoyl-ACP => H2O + 11-methyl-trans-dodec-2-enoyl-ACP  (cytosol)

224. 11-methyl-trans-dodec-2-enoyl-ACP:NAD+ oxidoreductase (A-specific), EC 1.3.1.0
   NADH + H+ + 11-methyl-trans-dodec-2-enoyl-ACP => NAD + 11-methyl-dodecanoyl-ACP  (cytosol)

225. 11-methyl-dodecanoyl-ACP:malonyl-[acyl-carrier-protein] C-acyltransferase (decarboxylating), EC 2.3.1.0
   Malonyl-acyl-carrierprotein- + 11-methyl-dodecanoyl-ACP => CO2 + ACP + 13-methyl-3-oxo-tetra-decanoyl-ACP  (cytosol)

226. 13-methyl-3-oxo-tetra-decanoyl-ACP:NADP+ oxidoreductase, EC 1.1.1.0
   NADPH + H+ + 13-methyl-3-oxo-tetra-decanoyl-ACP => NADP + 13-methyl-3-hydroxy-tetra-decanoyl-ACP  (cytosol)

227. 13-methyl-3-hydroxy-tetra-decanoyl-ACP hydro-lyase, EC 4.2.1.0
   13-methyl-3-hydroxy-tetra-decanoyl-ACP => H2O + 13-methyl-trans-tetra-dec-2-enoyl-ACP  (cytosol)

228. 13-methyl-trans-tetra-dec-2-enoyl-ACP:NADP+ oxidoreductase (A-specific), EC 1.3.1.0
   NADPH + H+ + 13-methyl-trans-tetra-dec-2-enoyl-ACP => NADP + 13-methyl-tetra-decanoyl-ACP  (cytosol)

229. 13-methyl-tetra-decanoyl-ACP:malonyl-[acyl-carrier-protein] C-acyltransferase (decarboxylating), EC 2.3.1.0
   Malonyl-acyl-carrierprotein- + 13-methyl-tetra-decanoyl-ACP => CO2 + ACP + 15-methyl-3-oxo-hexa-decanoyl-ACP  (cytosol)

230. 15-methyl-3-oxo-hexa-decanoyl-ACP:NADP+ oxidoreductase, EC 1.1.1.0
   NADPH + H+ + 15-methyl-3-oxo-hexa-decanoyl-ACP => NADP + 15-methyl-3-hydroxy-hexa-decanoyl-ACP  (cytosol)

231. 15-methyl-3-hydroxy-hexa-decanoyl-ACP hydro-lyase, EC 4.2.1.0
   15-methyl-3-hydroxy-hexa-decanoyl-ACP => H2O + 15-methyl-trans-hexa-dec-2-enoyl-ACP  (cytosol)

232. 15-methyl-trans-hexa-dec-2-enoyl-ACP:NADP+ oxidoreductase (A-specific), EC 1.3.1.0
   NADPH + H+ + 15-methyl-trans-hexa-dec-2-enoyl-ACP => NADP + 15-methyl-hexa-decanoyl-ACP  (cytosol)

233. 15-methyl-hexa-decanoyl-ACP:[acyl-carrier-protein] transferase, EC 2.3.1.0
   CoA + 2 H+ + 15-methyl-hexa-decanoyl-ACP => fa11coa + ACP  (cytosol)

234. 15-methyl-trans-hexa-dec-2-enoyl-ACP:NAD+ oxidoreductase (A-specific), EC 1.3.1.0
   NADH + H+ + 15-methyl-trans-hexa-dec-2-enoyl-ACP => NAD + 15-methyl-hexa-decanoyl-ACP  (cytosol)

235. 8-methyl-3-oxo-decanoyl-ACP:NADP+ oxidoreductase, EC 1.1.1.0
   NADPH + H+ + 8-methyl-3-oxo-decanoyl-ACP => NADP + 8-methyl-3-hydroxy-decanoyl-ACP  (cytosol)

236. 8-methyl-3-hydroxy-decanoyl-ACP hydro-lyase, EC 4.2.1.0
   8-methyl-3-hydroxy-decanoyl-ACP => H2O + 8-methyl-trans-dec-2-enoyl-ACP  (cytosol)

237. 8-methyl-trans-dec-2-enoyl-ACP:NADP+ oxidoreductase (A-specific), EC 1.3.1.0
   NADPH + H+ + 8-methyl-trans-dec-2-enoyl-ACP => NADP + 8-methyl-decanoyl-ACP  (cytosol)

238. 8-methyl-decanoyl-ACP:malonyl-[acyl-carrier-protein] C-acyltransferase (decarboxylating), EC 2.3.1.0
   Malonyl-acyl-carrierprotein- + 8-methyl-decanoyl-ACP => CO2 + ACP + 10-methyl-3-oxo-dodecanoyl-ACP  (cytosol)

239. 10-methyl-3-oxo-dodecanoyl-ACP:NADP+ oxidoreductase, EC 1.1.1.0
   NADPH + H+ + 10-methyl-3-oxo-dodecanoyl-ACP => NADP + 10-methyl-3-hydroxy-dodecanoyl-ACP  (cytosol)

240. 10-methyl-3-hydroxy-dodecanoyl-ACP hydro-lyase, EC 4.2.1.0
   10-methyl-3-hydroxy-dodecanoyl-ACP => H2O + 10-methyl-trans-dodec-2-enoyl-ACP  (cytosol)

241. 10-methyl-trans-dodec-2-enoyl-ACP:NAD+ oxidoreductase (A-specific), EC 1.3.1.0
   NADH + H+ + 10-methyl-trans-dodec-2-enoyl-ACP => NAD + 10-methyl-dodecanoyl-ACP  (cytosol)

242. 10-methyl-dodecanoyl-ACP:malonyl-[acyl-carrier-protein] C-acyltransferase (decarboxylating), EC 2.3.1.0
   Malonyl-acyl-carrierprotein- + 10-methyl-dodecanoyl-ACP => CO2 + ACP + 12-methyl-3-oxo-tetra-decanoyl-ACP  (cytosol)

243. 12-methyl-3-oxo-tetra-decanoyl-ACP:NADP+ oxidoreductase, EC 1.1.1.0
   NADPH + H+ + 12-methyl-3-oxo-tetra-decanoyl-ACP => NADP + 12-methyl-3-hydroxy-tetra-decanoyl-ACP  (cytosol)

244. 12-methyl-3-hydroxy-tetra-decanoyl-ACP hydro-lyase, EC 4.2.1.0
   12-methyl-3-hydroxy-tetra-decanoyl-ACP => H2O + 12-methyl-trans-tetra-dec-2-enoyl-ACP  (cytosol)

245. 12-methyl-trans-tetra-dec-2-enoyl-ACP:NAD+ oxidoreductase (A-specific), EC 1.3.1.0
   NADH + H+ + 12-methyl-trans-tetra-dec-2-enoyl-ACP => NAD + 12-methyl-tetra-decanoyl-ACP  (cytosol)

246. 12-methyl-tetra-decanoyl-ACP:malonyl-[acyl-carrier-protein] C-acyltransferase (decarboxylating), EC 2.3.1.0
   Malonyl-acyl-carrierprotein- + 12-methyl-tetra-decanoyl-ACP => CO2 + ACP + 14-methyl-3-oxo-hexa-decanoyl-ACP  (cytosol)

247. 14-methyl-3-oxo-hexa-decanoyl-ACP:NADP+ oxidoreductase, EC 1.1.1.0
   NADPH + H+ + 14-methyl-3-oxo-hexa-decanoyl-ACP => NADP + 14-methyl-3-hydroxy-hexa-decanoyl-ACP  (cytosol)

248. 14-methyl-3-hydroxy-hexa-decanoyl-ACP hydro-lyase, EC 4.2.1.0
   14-methyl-3-hydroxy-hexa-decanoyl-ACP => H2O + 14-methyl-trans-hexa-dec-2-enoyl-ACP  (cytosol)

249. 14-methyl-trans-hexa-dec-2-enoyl-ACP:NADP+ oxidoreductase (A-specific), EC 1.3.1.0
   NADPH + H+ + 14-methyl-trans-hexa-dec-2-enoyl-ACP => NADP + 14-methyl-hexa-decanoyl-ACP  (cytosol)

250. 14-methyl-hexa-decanoyl-ACP:[acyl-carrier-protein] transferase, EC 2.3.1.0
   CoA + 2 H+ + 14-methyl-hexa-decanoyl-ACP => fa12coa + ACP  (cytosol)

251. 4-methyl-hexanoyl-ACP:malonyl-[acyl-carrier-protein] C-acyltransferase (decarboxylating), EC 2.3.1.0
   Malonyl-acyl-carrierprotein- + 4-methyl-hexanoyl-ACP => CO2 + ACP + 6-methyl-3-oxo-octanoyl-ACP  (cytosol)

252. 6-methyl-3-oxo-octanoyl-ACP:NADP+ oxidoreductase, EC 1.1.1.0
   NADPH + H+ + 6-methyl-3-oxo-octanoyl-ACP => NADP + 6-methyl-3-hydroxy-octanoyl-ACP  (cytosol)

253. 6-methyl-3-hydroxy-octanoyl-ACP hydro-lyase, EC 4.2.1.0
   6-methyl-3-hydroxy-octanoyl-ACP => H2O + 6-methyl-trans-oct-2-enoyl-ACP  (cytosol)

254. 6-methyl-trans-oct-2-enoyl-ACP:NAD+ oxidoreductase (A-specific), EC 1.3.1.0
   NADH + H+ + 6-methyl-trans-oct-2-enoyl-ACP => NAD + 6-methyl-octanoyl-ACP  (cytosol)

255. 4-methyl-3-oxo-hexanoyl-ACP:NADP+ oxidoreductase, EC 1.1.1.0
   NADPH + H+ + 4-methyl-3-oxo-hexanoyl-ACP => NADP + 4-methyl-3-hydroxy-hexanoyl-ACP  (cytosol)

256. 4-methyl-3-hydroxy-hexanoyl-ACP hydro-lyase, EC 4.2.1.0
   4-methyl-3-hydroxy-hexanoyl-ACP => H2O + 4-methyl-trans-hex-2-enoyl-ACP  (cytosol)

257. 4-methyl-trans-hex-2-enoyl-ACP:NAD+ oxidoreductase (A-specific), EC 1.3.1.0
   NADH + H+ + 4-methyl-trans-hex-2-enoyl-ACP => NAD + 4-methyl-hexanoyl-ACP  (cytosol)

258. Lysophospholipase L2 (2-acylglycerophosphoethanolamine, n-C18:0), EC 3.1.1.5
   H+ + Glycerophosphoethanolamine + ocdca => H2O + 2-Acyl-sn-glycero-3-phosphoethanolamine (n-C18:0)  (cytosol)

259. Phospholipase A1 (phosphatidylethanolamine, n-C18:0) (periplasm), EC 3.1.1.32
   H+ + ocdca + 2-Acyl-sn-glycero-3-phosphoethanolamine (n-C18:0) => H2O + phosphatidylethanolamine dioctadecanoyl  (cytosol)

260. stearoyl-UDP-glucosyltransferase (monoglucosyl)
   UDP-glucose + 1,2-Diacyl-sn-glycerol dioctadecanoyl => UDP + Monoglucosyl-1,2 distearoylglycerol  (cytosol)

261. stearoyl-UDP-glucosyltransferase (diglucosyl)
   UDP-glucose + Monoglucosyl-1,2 distearoylglycerol => UDP + Diglucosyl-1,2 distearoylglycerol  (cytosol)

262. stearoyl-lipoteichoic acid synthesis (n=24), linked, unsubstituted, EC 2.7.8.12
   24 CDPglycerol + Diglucosyl-1,2 distearoylglycerol <=> 24 CMP + 24 H+ + Stearoyllipoteichoic acid (n=24), linked, unsubstituted  (cytosol)
   Genes: 637971_._3_._peg_._2528

263. stearoyl-lipoteichoic acid synthesis (n=24), linked, glucose substituted, EC 2.4.1.52
   24 UDP-glucose + Stearoyllipoteichoic acid (n=24), linked, unsubstituted <=> 24 UDP + Stearoyllipoteichoic acid (n=24), linked, glucose substituted  (cytosol)
   Genes: 637971_._3_._peg_._2328 or 637971_._3_._peg_._2329

264. stearoyl-lipoteichoic acid synthesis (n=24), unlinked, D-alanine substituted
   24 ATP + 24 D-Alanine + Stearoyllipoteichoic acid (n=24), linked, unsubstituted => 24 PPi + 24 AMP + 48 H+ + Stearoyllipoteichoic acid (n=24), linked, D-alanine substituted  (cytosol)
   Genes: 637971_._3_._peg_._2497

265. stearoyl-lipoteichoic acid synthesis (n=24), linked, N-acetylglucosamine substituted, EC 2.7.8.-
   24 UDP-N-acetylglucosamine + Stearoyllipoteichoic acid (n=24), linked, unsubstituted => 24 UDP + Stearoyllipoteichoic acid (n=24), linked, N-acetyl-D-glucosamine  (cytosol)

266. Adenosine 3',5'-bisphosphate 3'-phosphohydrolase, EC 3.1.3.7
   H2O + Adenosine 3-5-bisphosphate => Phosphate + AMP  (cytosol)

267. anteisoheptadecanoyl-UDP-glucosyltransferase (monoglucosyl)
   UDP-glucose + 1,2-Dianteisoheptadecanoyl-sn-glycerol => UDP + Monoglucosyl-1,2 dianteisoheptadecanoylglycerol  (cytosol)

268. anteisoheptadecanoyl-UDP-glucosyltransferase (diglucosyl)
   UDP-glucose + Monoglucosyl-1,2 dianteisoheptadecanoylglycerol => UDP + Diglucosyl-1,2 dianteisoheptadecanoylglycerol  (cytosol)

269. anteisoheptadecanoyl-lipoteichoic acid synthesis (n=24), linked, unsubstituted, EC 2.7.8.12
   24 CDPglycerol + Diglucosyl-1,2 dianteisoheptadecanoylglycerol <=> 24 CMP + 24 H+ + Anteisoheptadecanoyllipoteichoic acid (n=24), linked, unsubstituted  (cytosol)
   Genes: 637971_._3_._peg_._2528

270. anteisoheptadecanoyl-lipoteichoic acid synthesis (n=24), linked, glucose substituted, EC 2.4.1.52
   24 UDP-glucose + Anteisoheptadecanoyllipoteichoic acid (n=24), linked, unsubstituted <=> 24 UDP + Anteisoheptadecanoyllipoteichoic acid (n=24), linked, glucose substituted  (cytosol)
   Genes: 637971_._3_._peg_._2328 or 637971_._3_._peg_._2329

271. anteisoheptadecanoyl-lipoteichoic acid synthesis (n=24), unlinked, D-alanine substituted
   24 ATP + 24 D-Alanine + Anteisoheptadecanoyllipoteichoic acid (n=24), linked, unsubstituted => 24 PPi + 24 AMP + 48 H+ + Anteisoheptadecanoyllipoteichoic acid (n=24), linked, D-alanine substituted  (cytosol)
   Genes: 637971_._3_._peg_._2497

272. anteisoheptadecanoyl-lipoteichoic acid synthesis (n=24), linked, N-acetylglucosamine substituted, EC 2.7.8.-
   24 UDP-N-acetylglucosamine + Anteisoheptadecanoyllipoteichoic acid (n=24), linked, unsubstituted => 24 UDP + Anteisoheptadecanoyllipoteichoic acid (n=24), linked, N-acetyl-D-glucosamine  (cytosol)

273. S-Adenosyl-L-methionine:unsaturated-phospholipid methyltransferase (methenylating), EC 2.1.1.16
   S-Adenosyl-L-methionine + Phospholipid olefinic fatty acid <=> S-Adenosyl-homocysteine + H+ + Phospholipid methylene fatty acid  (cytosol)
   Genes: 637971_._3_._peg_._1796

274. S-adenosylmethione:2-demthylmenaquinone methyltransferase (menaquinone 7)
   S-Adenosyl-homocysteine + H+ + Menaquinone 7 => S-Adenosyl-L-methionine + 2dmmq7  (cytosol)

275. 1,4-dihydroxy-2-naphthoate octaprenyltransferase
   NADH + CO2 + PPi + H+ + 2dmmq7 => NAD + 1-4-Dihydroxy-2-naphthoate + all-trans-Heptaprenyl diphosphate  (cytosol)